Rhodosporidium toruloides-GEM_v1.3.0 (SysBioChalmers/MESBcourse): Carbon metabolism (part 2 of 2)
Organism: Rhodotorula toruloides NP11
181 reactions and 88 genes.
The model file names no subsystems; reactions are grouped by the subsystem or pathway that their identifiers have in BiGG, VMH, KEGG or MetaCyc, so a group may be only a fragment of its pathway.

- 0.000193504 prot_M7WUP8 + ribose-5-phosphate -> D-ribulose 5-phosphate in the cytoplasm. ribose-5-phosphate isomerase (reversible) (EC 5.3.1.6), encoded by RHTO_06311. Included by getModelFromHomology
- 0.000994444 prot_M7XEA2 + D-ribulose 5-phosphate -> D-xylulose 5-phosphate in the cytoplasm. ribulose 5-phosphate 3-epimerase (EC 5.1.3.1), encoded by RHTO_05984. Included by getModelFromHomology
- 0.0054312 prot_M7XEA2 + D-xylulose 5-phosphate -> D-ribulose 5-phosphate in the cytoplasm. ribulose 5-phosphate 3-epimerase (reversible) (EC 5.1.3.1), encoded by RHTO_05984. Included by getModelFromHomology
- 0.171102 prot_M7XNL9 + D-xylulose 5-phosphate + ribose-5-phosphate -> glyceraldehyde 3-phosphate + sedoheptulose 7-phosphate in the cytoplasm. transketolase 1 (EC 2.2.1.1), encoded by RHTO_03248. Included by getModelFromHomology
- 5822.08 prot_M7X5F4 + dihydroxyacetone phosphate + glyceraldehyde 3-phosphate -> D-fructose 1,6-bisphosphate in the cytoplasm. fructose-bisphosphate aldolase (reversible) (EC 4.1.2.13), encoded by RHTO_03043. Included by getModelFromHomology
- 0.174304 prot_M7XYF6 + D-fructose 1,6-bisphosphate + H2O -> D-fructose 6-phosphate + phosphate in the cytoplasm. fructose-bisphosphatase (EC 3.1.3.11), encoded by RHTO_03046. Included by getModelFromHomology
- 0.0262021 prot_M7WNZ9 + D-fructose 6-phosphate -> D-glucose 6-phosphate in the cytoplasm. glucose-6-phosphate isomerase (reversible) (EC 5.3.1.9), encoded by RHTO_04058. Included by getModelFromHomology
- 0.00615963 prot_M7WNZ9 + D-glucose 6-phosphate -> D-fructose 6-phosphate in the cytoplasm. glucose-6-phosphate isomerase (EC 5.3.1.9), encoded by RHTO_04058. Included by getModelFromHomology
- 0.0728883 prot_M7X6S3 + ATP + D-fructose 6-phosphate -> ADP + D-fructose 1,6-bisphosphate + H+ in the cytoplasm. phosphofructokinase (EC 2.7.1.11), encoded by RHTO_00494. Included by getModelFromHomology
- 0.18053 prot_M7X5F4 + D-fructose 1,6-bisphosphate -> dihydroxyacetone phosphate + glyceraldehyde 3-phosphate in the cytoplasm. fructose-bisphosphate aldolase (EC 4.1.2.13), encoded by RHTO_03043. Included by getModelFromHomology
- 5822.08 prot_M7X5F4 + D-glyceraldehyde + dihydroxyacetone phosphate -> D-fructose 1-phosphate in the cytoplasm. D-fructose 1-phosphate D-glyceraldehyde-3-phosphate-lyase (reversible) (EC 4.1.2.13), encoded by RHTO_03043. Included by getModelFromHomology
- 1.91516 prot_M7X5F4 + D-fructose 1-phosphate -> D-glyceraldehyde + dihydroxyacetone phosphate in the cytoplasm. D-fructose 1-phosphate D-glyceraldehyde-3-phosphate-lyase (EC 4.1.2.13), encoded by RHTO_03043. Included by getModelFromHomology
- 5822.08 prot_M7X5F4 + D-erythrose 4-phosphate + dihydroxyacetone phosphate -> sedoheptulose 1,7-bisphosphate in the cytoplasm. sedoheptulose 1,7-bisphosphate D-glyceraldehyde-3-phosphate-lyase (reversible) (EC 4.1.2.13), encoded by RHTO_03043. Included by getModelFromHomology
- 3881.39 prot_M7X5F4 + sedoheptulose 1,7-bisphosphate -> D-erythrose 4-phosphate + dihydroxyacetone phosphate in the cytoplasm. sedoheptulose 1,7-bisphosphate D-glyceraldehyde-3-phosphate-lyase (EC 4.1.2.13), encoded by RHTO_03043. Included by getModelFromHomology
- 0.434486 prot_M7X0R7 + D-erythrose 4-phosphate + D-fructose 6-phosphate -> glyceraldehyde 3-phosphate + sedoheptulose 7-phosphate in the cytoplasm. transaldolase (reversible) (EC 2.2.1.2), encoded by RHTO_06955. Included by getModelFromHomology
- glyceraldehyde 3-phosphate + NAD + phosphate -> 1,3-bisphospho-D-glycerate + H+ + NADH in the cytoplasm. glyceraldehyde-3-phosphate dehydrogenase (EC 1.2.1.12), encoded by RHTO0S_19e00408g. Included by getModelFromHomology
- 0.00211814 prot_M7XRQ3 + 1,3-bisphospho-D-glycerate -> 2,3-bisphospho-D-glyceric acid + H+ in the cytoplasm. diphosphoglyceromutase (EC 5.4.2.11), encoded by RHTO_07773. Included by getModelFromHomology
- 0.00211814 prot_M7XRQ3 + 2,3-bisphospho-D-glyceric acid + H+ -> 1,3-bisphospho-D-glycerate in the cytoplasm. diphosphoglyceromutase (reversible) (EC 5.4.2.11), encoded by RHTO_07773. Included by getModelFromHomology
- 1,3-bisphospho-D-glycerate + H+ + NADH -> glyceraldehyde 3-phosphate + NAD + phosphate in the cytoplasm. glyceraldehyde-3-phosphate dehydrogenase (reversible) (EC 1.2.1.12), encoded by RHTO0S_19e00408g. Included by getModelFromHomology
- 0.0242113 prot_M7WNF8 + glyceraldehyde 3-phosphate + NAD + phosphate -> 1,3-bisphospho-D-glycerate + H+ + NADH in the cytoplasm. glyceraldehyde-3-phosphate dehydrogenase (EC 1.2.1.12), encoded by RHTO_01292. Included by getModelFromHomology
- 0.145399 prot_M7WNF8 + 1,3-bisphospho-D-glycerate + H+ + NADH -> glyceraldehyde 3-phosphate + NAD + phosphate in the cytoplasm. glyceraldehyde-3-phosphate dehydrogenase (reversible) (EC 1.2.1.12), encoded by RHTO_01292. Included by getModelFromHomology
- 0.0230216 prot_M7WI96 + glyceraldehyde 3-phosphate + NAD + phosphate -> 1,3-bisphospho-D-glycerate + H+ + NADH in the cytoplasm. glyceraldehyde-3-phosphate dehydrogenase (EC 1.2.1.12), encoded by RHTO_03746. Included by getModelFromHomology
- 0.138255 prot_M7WI96 + 1,3-bisphospho-D-glycerate + H+ + NADH -> glyceraldehyde 3-phosphate + NAD + phosphate in the cytoplasm. glyceraldehyde-3-phosphate dehydrogenase (reversible) (EC 1.2.1.12), encoded by RHTO_03746. Included by getModelFromHomology
- 0.765363 prot_M7X0R7 + glyceraldehyde 3-phosphate + sedoheptulose 7-phosphate -> D-erythrose 4-phosphate + D-fructose 6-phosphate in the cytoplasm. transaldolase (EC 2.2.1.2), encoded by RHTO_06955. Included by getModelFromHomology
- 0.171102 prot_M7XNL9 + D-erythrose 4-phosphate + D-xylulose 5-phosphate -> D-fructose 6-phosphate + glyceraldehyde 3-phosphate in the cytoplasm. transketolase 2 (EC 2.2.1.1), encoded by RHTO_03248. Included by getModelFromHomology
- 0.171102 prot_M7XNL9 + D-fructose 6-phosphate + glyceraldehyde 3-phosphate -> D-erythrose 4-phosphate + D-xylulose 5-phosphate in the cytoplasm. transketolase 2 (reversible) (EC 2.2.1.1), encoded by RHTO_03248. Included by getModelFromHomology
- 0.17074 prot_M7WY13 + D-erythrose 4-phosphate + D-xylulose 5-phosphate -> D-fructose 6-phosphate + glyceraldehyde 3-phosphate in the cytoplasm. transketolase 2 (EC 2.2.1.1), encoded by RHTO_03251. Included by getModelFromHomology
- 0.17074 prot_M7WY13 + D-fructose 6-phosphate + glyceraldehyde 3-phosphate -> D-erythrose 4-phosphate + D-xylulose 5-phosphate in the cytoplasm. transketolase 2 (reversible) (EC 2.2.1.1), encoded by RHTO_03251. Included by getModelFromHomology
- 0.17074 prot_M7WY13 + D-xylulose 5-phosphate + ribose-5-phosphate -> glyceraldehyde 3-phosphate + sedoheptulose 7-phosphate in the cytoplasm. transketolase 1 (EC 2.2.1.1), encoded by RHTO_03251. Included by getModelFromHomology
- 0.171102 prot_M7XNL9 + glyceraldehyde 3-phosphate + sedoheptulose 7-phosphate -> D-xylulose 5-phosphate + ribose-5-phosphate in the cytoplasm. transketolase 1 (reversible) (EC 2.2.1.1), encoded by RHTO_03248. Included by getModelFromHomology
- 0.17074 prot_M7WY13 + glyceraldehyde 3-phosphate + sedoheptulose 7-phosphate -> D-xylulose 5-phosphate + ribose-5-phosphate in the cytoplasm. transketolase 1 (reversible) (EC 2.2.1.1), encoded by RHTO_03251. Included by getModelFromHomology
- 5.07842e-06 prot_M7WME7 + glyceraldehyde 3-phosphate -> dihydroxyacetone phosphate in the cytoplasm. triose-phosphate isomerase (reversible) (EC 5.3.1.1), encoded by RHTO_01329. Included by getModelFromHomology
- 0.00982674 prot_M7WME7 + dihydroxyacetone phosphate -> glyceraldehyde 3-phosphate in the cytoplasm. triose-phosphate isomerase (EC 5.3.1.1), encoded by RHTO_01329. Included by getModelFromHomology
- 0.0728883 prot_M7X6S3 + ATP + sedoheptulose 7-phosphate -> ADP + H+ + sedoheptulose 1,7-bisphosphate in the cytoplasm. phosphofructokinase (s7p) (EC 2.7.1.11), encoded by RHTO_00494. Included by getModelFromHomology
- 1.76012 prot_M7X3G0 + sedoheptulose 1,7-bisphosphate -> phosphate + sedoheptulose 7-phosphate in the cytoplasm. sedoheptulose bisphosphatase (EC 3.1.3.37), encoded by RHTO_05036. Included by getModelFromHomology
- 1,3-bisphospho-D-glycerate + ADP -> 3-phosphonato-D-glycerate(3-) + ATP in the cytoplasm. phosphoglycerate kinase (EC 2.7.2.3), encoded by RHTO0S_30e00254g. Included by getModelFromHomology
- 0.0037381 prot_M7X688 + 3-phosphonato-D-glycerate(3-) + NAD -> 3-phospho-hydroxypyruvate + H+ + NADH in the cytoplasm. phosphoglycerate dehydrogenase (EC 1.1.1.399, 1.1.1.95), encoded by RHTO_00279. Included by getModelFromHomology
- 0.00281674 prot_M7XHJ1 + 3-phosphonato-D-glycerate(3-) + NAD -> 3-phospho-hydroxypyruvate + H+ + NADH in the cytoplasm. phosphoglycerate dehydrogenase (EC 1.1.1.399, 1.1.1.95), encoded by RHTO_07093. Included by getModelFromHomology
- 3-phosphonato-D-glycerate(3-) + ATP -> 1,3-bisphospho-D-glycerate + ADP in the cytoplasm. phosphoglycerate kinase (reversible) (EC 2.7.2.3), encoded by RHTO0S_30e00254g. Included by getModelFromHomology
- 0.00474132 prot_M7X689 + 1,3-bisphospho-D-glycerate + ADP -> 3-phosphonato-D-glycerate(3-) + ATP in the cytoplasm. phosphoglycerate kinase (EC 2.7.2.3), encoded by RHTO_00033. Included by getModelFromHomology
- 0.0136287 prot_M7X689 + 3-phosphonato-D-glycerate(3-) + ATP -> 1,3-bisphospho-D-glycerate + ADP in the cytoplasm. phosphoglycerate kinase (reversible) (EC 2.7.2.3), encoded by RHTO_00033. Included by getModelFromHomology
- 0.00222222 prot_M7XL58 + 3-phosphonato-D-glycerate(3-) -> 2-phospho-D-glyceric acid in the cytoplasm. phosphoglycerate mutase (EC 5.4.2.11), encoded by RHTO_04793. Included by getModelFromHomology
- 0.0577065 prot_M7X749 + 2-phospho-D-glyceric acid -> H2O + phosphoenolpyruvate in the cytoplasm. enolase (EC 4.2.1.11), encoded by RHTO_00323. Included by getModelFromHomology
- 0.389566 prot_M7X749 + H2O + phosphoenolpyruvate -> 2-phospho-D-glyceric acid in the cytoplasm. enolase (reversible) (EC 4.2.1.11), encoded by RHTO_00323. Included by getModelFromHomology
- 0.00222222 prot_M7XL58 + 2-phospho-D-glyceric acid -> 3-phosphonato-D-glycerate(3-) in the cytoplasm. phosphoglycerate mutase (reversible) (EC 5.4.2.11), encoded by RHTO_04793. Included by getModelFromHomology
- 0.00344714 prot_M7XSI3 + 3-phosphonato-D-glycerate(3-) -> 2-phospho-D-glyceric acid in the cytoplasm. phosphoglycerate mutase (EC 5.4.2.11), encoded by RHTO_07535. Included by getModelFromHomology
- 0.00344714 prot_M7XSI3 + 2-phospho-D-glyceric acid -> 3-phosphonato-D-glycerate(3-) in the cytoplasm. phosphoglycerate mutase (reversible) (EC 5.4.2.11), encoded by RHTO_07535. Included by getModelFromHomology
- 0.00211814 prot_M7XRQ3 + 3-phosphonato-D-glycerate(3-) -> 2-phospho-D-glyceric acid in the cytoplasm. phosphoglycerate mutase (EC 5.4.2.11), encoded by RHTO_07773. Included by getModelFromHomology
- 0.00211814 prot_M7XRQ3 + 2-phospho-D-glyceric acid -> 3-phosphonato-D-glycerate(3-) in the cytoplasm. phosphoglycerate mutase (reversible) (EC 5.4.2.11), encoded by RHTO_07773. Included by getModelFromHomology
- 0.00489466 prot_M7WUI5 + ADP + H+ + phosphoenolpyruvate -> ATP + pyruvate in the cytoplasm. pyruvate kinase (EC 2.7.1.40), encoded by RHTO_01610. Included by getModelFromHomology
- 0.618935 prot_M7XNE0 + ATP + bicarbonate + pyruvate -> ADP + H+ + oxaloacetate + phosphate in the cytoplasm. pyruvate carboxylase (EC 6.4.1.1), encoded by RHTO_01350. Included by getModelFromHomology
- 7.9571e-05 prot_M7WQ86 + H+ + NADH + oxaloacetate -> (S)-malate + NAD in the cytoplasm. malate dehydrogenase, cytoplasmic (reversible) (EC 1.1.1.37), encoded by RHTO_03745. Included by getModelFromHomology
- 0.451681 prot_M7XSC4 + ATP + oxaloacetate -> ADP + carbon dioxide + phosphoenolpyruvate in the cytoplasm. phosphoenolpyruvate carboxykinase (EC 4.1.1.49), encoded by RHTO_07480. Included by getModelFromHomology
- 0.377384 prot_M7WMD7 + ATP + bicarbonate + pyruvate -> ADP + H+ + oxaloacetate + phosphate in the cytoplasm. pyruvate carboxylase (EC 6.4.1.1), encoded by RHTO_01732. Included by getModelFromHomology
- 0.603972 prot_M7WS17 + ATP + bicarbonate + pyruvate -> ADP + H+ + oxaloacetate + phosphate in the cytoplasm. pyruvate carboxylase (EC 6.4.1.1), encoded by RHTO_02628. Included by getModelFromHomology
- 0.0626558 prot_M7WN97 + isocitrate + NADP(+) -> 2-oxoglutarate + carbon dioxide + NADPH in the cytoplasm. isocitrate dehydrogenase (NADP) (EC 1.1.1.42), encoded by RHTO_04315. Included by getModelFromHomology
- 0.116455 prot_M7WNN9 + 5,10-methylenetetrahydrofolate + 2 H+ + NADPH -> 5-methyltetrahydrofolate + NADP(+) in the cytoplasm. 5,10-methylenetetrahydrofolate reductase (NADPH) (EC 1.5.1.20), encoded by RHTO_04196. Included by getModelFromHomology
- 0.0224557 prot_M7X852 + 5,10-methylenetetrahydrofolate + H2O + L-glycine -> L-serine + THF in the cytoplasm. glycine hydroxymethyltransferase (reversible) (EC 2.1.2.1), encoded by RHTO_04131. Included by getModelFromHomology
- 0.0187317 prot_M7X7J9 + L-serine -> ammonium + pyruvate in the cytoplasm. L-serine deaminase (EC 4.3.1.17, 4.3.1.19), encoded by RHTO_04169. Included by getModelFromHomology
- 0.752244 prot_M7X302 + ATP + glycerone -> ADP + dihydroxyacetone phosphate + H+ in the cytoplasm. dihydroxyacetone kinase (EC 2.7.1.28, 2.7.1.29), encoded by RHTO_04669. Included by getModelFromHomology
- 8.02098 prot_M7XUZ4 + ATP + D-fructose -> ADP + D-fructose 6-phosphate + H+ in the cytoplasm. hexokinase (D-fructose:ATP) (EC 2.7.1.1), encoded by RHTO_06072. Included by getModelFromHomology
- 1.28815 prot_M7X0J8 + ATP + D-fructose -> ADP + D-fructose 6-phosphate + H+ in the cytoplasm. hexokinase (D-fructose:ATP) (EC 2.7.1.1), encoded by RHTO_06870. Included by getModelFromHomology
- 6.66386 prot_M7XUZ4 + ATP + D-glucose -> ADP + D-glucose 6-phosphate + H+ in the cytoplasm. hexokinase (D-glucose:ATP) (EC 2.7.1.1, 2.7.1.2), encoded by RHTO_06072. Included by getModelFromHomology
- 0.154096 prot_M7X0J8 + ATP + D-glucose -> ADP + D-glucose 6-phosphate + H+ in the cytoplasm. hexokinase (D-glucose:ATP) (EC 2.7.1.1, 2.7.1.2), encoded by RHTO_06870. Included by getModelFromHomology
- 6.66386 prot_M7XUZ4 + ATP + D-mannose -> ADP + D-mannose 6-phosphate + H+ in the cytoplasm. hexokinase (D-mannose:ATP) (EC 2.7.1.1), encoded by RHTO_06072. Included by getModelFromHomology
- 1.54096 prot_M7X0J8 + ATP + D-mannose -> ADP + D-mannose 6-phosphate + H+ in the cytoplasm. hexokinase (D-mannose:ATP) (EC 2.7.1.1), encoded by RHTO_06870. Included by getModelFromHomology
- 0.0626558 prot_M7WN97 [cytoplasm] + isocitrate [peroxisome] + NADP(+) [peroxisome] -> 2-oxoglutarate [peroxisome] + carbon dioxide [peroxisome] + NADPH [peroxisome]. isocitrate dehydrogenase (NADP+), peroxisomal (EC 1.1.1.42), encoded by RHTO_04315. Included by getModelFromHomology
- 0.0257474 prot_M7WZC3 [cytoplasm] + 2-oxoglutarate [peroxisome] + L-aspartate [peroxisome] -> L-glutamate [peroxisome] + oxaloacetate [peroxisome]. aspartate transaminase (EC 2.6.1.1), encoded by RHTO_00425. Included by getModelFromHomology
- 0.0203673 prot_M7WZC3 [cytoplasm] + L-glutamate [peroxisome] + oxaloacetate [peroxisome] -> 2-oxoglutarate [peroxisome] + L-aspartate [peroxisome]. aspartate transaminase (reversible) (EC 2.6.1.1), encoded by RHTO_00425. Included by getModelFromHomology
- 0.0423792 prot_M7WZC3 [cytoplasm] + 2-oxoglutarate [peroxisome] + erythro-4-hydroxy-L-glutamic acid [peroxisome] -> 4-hydroxy-2-oxoglutarate [peroxisome] + L-glutamate [peroxisome]. L-erythro-4-hydroxyglutamate:2-oxoglutarate aminotransferase (EC 2.6.1.1), encoded by RHTO_00425. Included by getModelFromHomology
- 0.0203673 prot_M7WZC3 [cytoplasm] + 3-(4-hydroxyphenyl)pyruvate [peroxisome] + L-glutamate [peroxisome] -> 2-oxoglutarate [peroxisome] + L-tyrosine [peroxisome]. tyrosine transaminase (EC 2.6.1.1), encoded by RHTO_00425. Included by getModelFromHomology
- 0.0571569 prot_M7WZV2 [cytoplasm] + acetyl-CoA [peroxisome] + H2O [peroxisome] + oxaloacetate [peroxisome] -> citrate [peroxisome] + coenzyme A [peroxisome] + H+ [peroxisome]. citrate synthase, peroxisomal (EC 2.3.3.16), encoded by RHTO_07345. Manual curation
- 7.9571e-05 prot_M7WQ86 [cytoplasm] + H+ [peroxisome] + NADH [peroxisome] + oxaloacetate [peroxisome] -> (S)-malate [peroxisome] + NAD [peroxisome]. malate dehydrogenase, peroxisomal (reversible) (EC 1.1.1.37), encoded by RHTO_03745. Included by getModelFromHomology
- 0.00848013 prot_M7WQ86 [cytoplasm] + (S)-malate [peroxisome] + NAD [peroxisome] -> H+ [peroxisome] + NADH [peroxisome] + oxaloacetate [peroxisome]. malate dehydrogenase, peroxisomal (EC 1.1.1.37), encoded by RHTO_03745. Included by getModelFromHomology
- 1.04362 prot_M7X7J9 + L-threonine -> 2-oxobutanoate + ammonium in the cytoplasm. L-threonine deaminase (EC 4.3.1.17, 4.3.1.19), encoded by RHTO_04169. Included by getModelFromHomology
- 0.065873 prot_M7X1K9 [cytoplasm] + L-threonine [mitochondrion] -> 2-oxobutanoate [mitochondrion] + ammonium [mitochondrion]. L-threonine deaminase (EC 4.3.1.19), encoded by RHTO_06004. Included by getModelFromHomology
- 0.104648 prot_M7WMR9 [cytoplasm] + acetyl-CoA [peroxisome] + glyoxylate [peroxisome] + H2O [peroxisome] -> (S)-malate [peroxisome] + coenzyme A [peroxisome] + H+ [peroxisome]. malate synthase (EC 2.3.3.9), encoded by RHTO_01459. Included by getModelFromHomology
- 0.174299 prot_M7WQF1 [cytoplasm] + (2S,3R)-3-hydroxybutane-1,2,3-tricarboxylic acid [mitochondrion] -> pyruvate [mitochondrion] + succinate [mitochondrion]. methylisocitrate lyase (EC 4.1.3.30), encoded by RHTO_03507. Included by getModelFromHomology
- 0.159447 prot_M7WLD5 [cytoplasm] + (2S,3R)-3-hydroxybutane-1,2,3-tricarboxylic acid [mitochondrion] -> pyruvate [mitochondrion] + succinate [mitochondrion]. methylisocitrate lyase (EC 4.1.3.30), encoded by RHTO_05768. Included by getModelFromHomology
- 0.00601011 prot_M7XKI3 + methanethiol + O-acetyl-L-homoserine -> acetate + H+ + L-methionine in the cytoplasm. O-acetylhomoserine (thiol)-lyase (EC 2.5.1.47, 2.5.1.49), encoded by RHTO_02616. Included by getModelFromHomology
- 1.08683 prot_M7XKI3 + hydrogen sulfide + O-acetyl-L-homoserine -> acetate + H+ + L-homocysteine in the cytoplasm. O-acetylhomoserine (thiol)-lyase (EC 2.5.1.47, 2.5.1.49), encoded by RHTO_02616. Included by getModelFromHomology
- 0.0162134 prot_M7WR40 [cytoplasm] + 0.0361142 prot_M7X0P4 [cytoplasm] + 0.00540941 prot_M7X413 [cytoplasm] + 0.0141185 prot_M7XCY6 [cytoplasm] + 5,10-methenyl-THF [mitochondrion] + H2O [mitochondrion] -> 5-formyltetrahydrofolic acid [mitochondrion] + H+ [mitochondrion]. tetrahydrofolate aminomethyltransferase (EC 1.4.4.2, 1.8.1.4, 2.1.2.10), encoded by RHTO_02808 and RHTO_01709 and RHTO_07893 and RHTO_06925. Included by getModelFromHomology
- 0.0910284 prot_M7X6H1 + glyoxylate + L-alanine -> L-glycine + pyruvate in the cytoplasm. alanine glyoxylate aminotransferase (EC 2.6.1.44), encoded by RHTO_05191. Included by getModelFromHomology
- 1.06524 prot_M7X6X3 + citrate -> cis-aconitate + H2O in the cytoplasm. citrate to cis-aconitate(3-), cytoplasmic (EC 4.2.1.3), encoded by RHTO_00539. Included by getModelFromHomology
- 0.0862103 prot_M7X6X3 + cis-aconitate + H2O -> citrate in the cytoplasm. citrate to cis-aconitate(3-), cytoplasmic (reversible) (EC 4.2.1.3), encoded by RHTO_00539. Included by getModelFromHomology
- 2.03659 prot_M7WQ73 + citrate -> cis-aconitate + H2O in the cytoplasm. citrate to cis-aconitate(3-), cytoplasmic (EC 4.2.1.3), encoded by RHTO_08030. Included by getModelFromHomology
- 0.174796 prot_M7WQ73 + cis-aconitate + H2O -> citrate in the cytoplasm. citrate to cis-aconitate(3-), cytoplasmic (reversible) (EC 4.2.1.3), encoded by RHTO_08030. Included by getModelFromHomology
- 0.0862103 prot_M7X6X3 + cis-aconitate + H2O -> isocitrate in the cytoplasm. cis-aconitate(3-) to isocitrate (EC 4.2.1.3), encoded by RHTO_00539. Included by getModelFromHomology
- 0.0228767 prot_M7WQF1 + isocitrate -> glyoxylate + succinate in the cytoplasm. isocitrate lyase (EC 4.1.3.1, 4.1.3.30), encoded by RHTO_03507. Included by getModelFromHomology
- 0.0209274 prot_M7WLD5 + isocitrate -> glyoxylate + succinate in the cytoplasm. isocitrate lyase (EC 4.1.3.1, 4.1.3.30), encoded by RHTO_05768. Included by getModelFromHomology
- 2.82467 prot_M7X6X3 + isocitrate -> cis-aconitate + H2O in the cytoplasm. cis-aconitate(3-) to isocitrate (reversible) (EC 4.2.1.3), encoded by RHTO_00539. Included by getModelFromHomology
- 0.174796 prot_M7WQ73 + cis-aconitate + H2O -> isocitrate in the cytoplasm. cis-aconitate(3-) to isocitrate (EC 4.2.1.3), encoded by RHTO_08030. Included by getModelFromHomology
- 3.8044 prot_M7WQ73 + isocitrate -> cis-aconitate + H2O in the cytoplasm. cis-aconitate(3-) to isocitrate (reversible) (EC 4.2.1.3), encoded by RHTO_08030. Included by getModelFromHomology
- 42.2045 prot_M7XJI6 + formaldehyde + glutathione + NAD -> H+ + NADH + S-formylglutathione in the cytoplasm. formaldehyde dehydrogenase (EC 1.1.1.-, 1.1.1.1, 1.1.1.284), encoded by RHTO_03559. Included by getModelFromHomology
- 0.318772 prot_M7WH87 + H2O + S-formylglutathione -> formate + glutathione + H+ in the cytoplasm. S-formylglutathione hydralase (EC 3.1.2.12), encoded by RHTO_04109. Included by getModelFromHomology
- 5.7003 prot_M7XUW4 + formate + NAD -> carbon dioxide + NADH in the cytoplasm. formate dehydrogenase (EC 1.2.1.2), encoded by RHTO_06042. Included by getModelFromHomology
- 0.078319 prot_M7WH87 + formate + glutathione + H+ -> H2O + S-formylglutathione in the cytoplasm. S-formylglutathione hydralase (reversible) (EC 3.1.2.12), encoded by RHTO_04109. Included by getModelFromHomology
- 0.213558 prot_M7WM30 [cytoplasm] + 0.166213 prot_M7WVW2 [cytoplasm] + ATP [mitochondrion] + coenzyme A [mitochondrion] + itaconate [mitochondrion] -> ADP [mitochondrion] + itaconyl-CoA [mitochondrion] + phosphate [mitochondrion]. itaconate-CoA ligase (ADP-forming) (EC 6.2.1.5), encoded by RHTO_05264 and RHTO_01205. Included by getModelFromHomology
- 0.570783 prot_M7WM30 [cytoplasm] + 0.444242 prot_M7WVW2 [cytoplasm] + ADP [mitochondrion] + itaconyl-CoA [mitochondrion] + phosphate [mitochondrion] -> ATP [mitochondrion] + coenzyme A [mitochondrion] + itaconate [mitochondrion]. itaconate-CoA ligase (ADP-forming) (reversible) (EC 6.2.1.5), encoded by RHTO_05264 and RHTO_01205. Included by getModelFromHomology